# Quorum sensing - Clostridioides difficile CD196
KEGG pathway cdc02024
Organism: Clostridioides difficile CD196 (Prokaryotes > Bacteria > Clostridia > Clostridioides)
Projected from a reference pathway through KEGG orthologs, so not all of it need apply to this organism.
Class: Cellular Processes > Cellular community - prokaryotes

Quorum sensing (QS) is a regulatory system that allows bacteria to share information about cell density and adjust gene expression accordingly. All QS bacteria produce and release chemical signal molecules called autoinducers (AIs) that increase in concentration as a function of cell density. The most commonly studied AIs belong to one of the following three categories: acylated homoserine lactones, also referred to as AI-1, used by Gram-negative bacteria; peptide signals, used by Gram-positive bacteria; and AI-2, used by both Gram-negative and Gram-positive bacteria. QS can be divided into at least 4 steps: production of AIs by the bacterial cell; release of AIs, either actively or passively, into the surrounding environment; recognition of AIs by specific receptors; and leading to changes in gene regulation once they exceed a threshold concentration. The processes controlled by QS include virulence, competence, conjugation, antibiotic production, motility, sporulation, and biofilm formation.

## Interactions and regulation (reference wiring, genes placed by orthology)
* CD196_2443 [agrA] induces expression of CD196_2443 [agrA], agrD/CD196_3141A [agrD] and agrB/CD196_3141 [agrB].
* agrD/CD196_3141A [agrD] is linked to CD196_3142 [agrC2] via AgrD1 peptide.
* CD196_3142 [agrC2] activates CD196_3143 [agrA2] by phosphorylation.
* CD196_3143 [agrA2] acts indirectly on tcdA/tcdB.
* Oxygen activates CD196_1612 [ciaH].
* CD196_1612 [ciaH] activates CD196_1611 [ciaR] by phosphorylation.
* luxS is linked to R-THMF (relation type not given).
* spaK/CD196_1216 [nisK]/CD196_0442 [nisK] activates spaR group (spaR, CD196_0443 [nisR], CD196_3135 [nisR], CD196_3082 [nisR]) by phosphorylation.
* spaR group induces expression of CD196_0172 [nisT], spaK/CD196_1216 [nisK]/CD196_0442 [nisK], spaR group, spaF/CD196_1213 [nisF], spaE/CD196_1214 [nisE] and spaG/CD196_1215 [nisG].

## Genes
* luxS (CD196_3390): S-ribosylhomocysteinase [K07173; EC 4.4.1.21]
* hfQ (CD196_1854): HfQ protein [K03666]
* CD196_0461: two-component response regulator [K07667]
* kdpE (CD196_1749): two-component response regulator [K07667]
* CD196_2468: amino acid permease family protein [K20265]
* CD196_2448: putative amino acid permease [K20265]
* CD196_2090: cAMP-binding regulatory protein [K10914]
* ribD (CD196_1623): riboflavin biosynthesis protein [K11752; EC 3.5.4.26, 1.1.1.193]
* CD196_1286: putative membrane protein [K09936]
* agrD (CD196_2592): autoinducer prepeptide [K07800]
* CD196_3141A: autoinducer prepeptide [K07800]
* agrB (CD196_2593): accessory gene regulator [K07813]
* CD196_3141: accessory gene regulator [K07813]
* CD196_2443: putative response regulator [K07707]
* CD196_3142: sensor histidine kinase virs [K20339; EC 2.7.13.3]
* CD196_3143: dna-binding response regulator, lyttr family [K20340]
* tcdA (CD196_0602): toxin A [K11063]
* tcdB (CD196_0600): toxin B [K11063]
* CD196_1612: two-component sensor histidine kinase [K14982; EC 2.7.13.3]
* CD196_1611: two-component response regulator [K14983]
* appA (CD196_2513): oligopeptide ABC transporter, substrate-binding protein [K02035]
* oppA (CD196_0804): oligopeptide ABC transporter, substrate-binding lipoprotein [K02035]
* appB (CD196_2514): oligopeptide ABC transporter, permease protein [K02033]
* oppB (CD196_0802): oligopeptide ABC transporter, permease protein [K02033]
* appC (CD196_2515): oligopeptide ABC transporter, permease protein [K02034]
* oppC (CD196_0803): oligopeptide ABC transporter, permease protein [K02034]
* appD (CD196_2512): oligopeptide transporter, ATP-binding protein [K02031]
* oppD (CD196_0805): oligopeptide ABC transporter, ATP-binding protein [K02031]
* appF (CD196_2511): oligopeptide ABC transporter, ATP-binding protein [K02032]
* oppF (CD196_0806): oligopeptide ABC transporter, ATP-binding protein [K02032]
* oxaA1 (CD196_3492): putative sporulation membrane protein [K03217]
* CD196_3018: putative membrane protein [K03217]
* secE (CD196_0065): preprotein translocase SecE subunit [K03073]
* secG (CD196_2977): putative subunit of preprotein translocase [K03075]
* prlA (CD196_0099): preprotein translocase SecY subunit [K03076]
* CD196_2643: putative protein translocase subunit [K03210]
* secA2 (CD196_2634): preprotein translocase SecA subunit [K03070; EC 7.4.2.8]
* secA1 (CD196_0155): preprotein translocase SecA subunit [K03070; EC 7.4.2.8]
* ftsY (CD196_1112): putative signal recognition particle [K03110]
* ffh (CD196_1114): signal recognition particle protein [K03106; EC 3.6.5.4]
* spo0A (CD196_1074): stage 0 sporulation protein A [K07699]
* CD196_0172: putative lantibiotic ABC transporter, ATP-binding protein [K20485]
* spaK (CD196_0438): putative lantibiotic resistance two-component sensor kinase [K20487; EC 2.7.13.3]
* CD196_1216: lantibiotic two-component sensor histidine kinase [K20487; EC 2.7.13.3]
* CD196_0442: two-component sensor histidine kinase [K20487; EC 2.7.13.3]
* CD196_0443: two-component response regulator [K20488]
* CD196_3135: two-component response regulator [K20488]
* spaR (CD196_0437): putative lantibiotic resistance two-component response regulator [K20488]
* CD196_3082: two-component response regulator [K20488]
* spaF (CD196_0434): putative lantibiotic ABC transporter, ATP-binding protein [K20490]
* CD196_1213: putative lantibiotic ABC transporter, ATP-binding protein [K20490]
* spaE (CD196_0435): putative lantibiotic ABC transporter, permease protein [K20491]
* CD196_1214: putative lantibiotic ABC transporter, permease protein [K20491]
* spaG (CD196_0436): putative lantibiotic ABC transporter, permease protein [K20492]
* CD196_1215: putative lantibiotic ABC transporter, permease protein [K20492]

## Compounds on the reference map, across all species
Oxygen; Orthophosphate; Sulfate; Succinate semialdehyde; 4-Aminobutanoate; L-Noradrenaline; L-Adrenaline; L-Fucose; N-Butyryl-L-homoserine lactone; N-(3-Oxooctanoyl)homoserine lactone; N-Heptanoylhomoserine lactone; N-(3-Hydroxy-7-cis-tetradecenoyl)homoserine lactone; 2-Heptyl-3-hydroxy-quinolone; AI-2; 3',5'-Cyclic diGMP; CAI-1; N-Acyl-L-homoserine lactone; cis-11-Methyl-2-dodecenoic acid; 2-Heptyl-4(1H)-quinolone; N-(4-Coumaroyl)-L-homoserine lactone; (4S)-4-Hydroxy-5-phosphooxypentane-2,3-dione; N-(3-Hydroxybutanoyl)-L-homoserine lactone; N-Hexanoyl-L-homoserine lactone; N-(3-Oxohexanoyl)-L-homoserine lactone; N-Octanoyl-L-homoserine lactone; N-3-Hydroxyoctanoyl-L-homoserine lactone; N-3-Oxo-dodecanoyl-L-homoserine lactone; cis-2-Dodecenoic acid; AIP-1; CSP; CSP; Blp; SHP2; SHP3; cCF10; iCF10; cAD1; iAD1; ComX pheromone; PhrA pentapeptide; PhrC pentapeptide; PhrE pentapeptide; PhrF pentapeptide; PhrG pentapeptide; PhrH pentapeptide; PhrK pentapeptide; NprX peptide; PapR peptide; AIP-2; AIP-3; AIP-4; AgrD peptide; AgrD1 peptide; GBAP; R-THMF

## Related pathways
* Flagellar assembly
